One subsystem of halo_keggmodel_30 (Halo-GEM), a genome-scale metabolic model of an organism that the file does not name: 27 reactions and 51 genes.

1. formate:NADP+ oxidoreductase, EC 1.17.1.10
   NADP+ + Formate <-> NADPH + CO2 + H+  (system)
   Genes: g2354
   Note: Included by getKEGGModelFromOrganism (using HMMs)

2. ATP:pyruvate,water phosphotransferase, EC 2.7.9.2
   H2O + ATP + Pyruvate <-> Orthophosphate + AMP + Phosphoenolpyruvate  (system)
   Genes: g3685
   Note: Included by getKEGGModelFromOrganism (using HMMs)

3. ATP:pyruvate,phosphate phosphotransferase, EC 2.7.9.1
   ATP + Orthophosphate + Pyruvate <-> Diphosphate + AMP + Phosphoenolpyruvate  (system)
   Genes: g3044 or g0605
   Note: Included by getKEGGModelFromOrganism (using HMMs)

4. phosphate:oxaloacetate carboxy-lyase (adding phosphate;phosphoenolpyruvate-forming);, EC 4.1.1.31
   Orthophosphate + Oxaloacetate <-> H2O + CO2 + Phosphoenolpyruvate  (system)
   Genes: g0270
   Note: Included by getKEGGModelFromOrganism (using HMMs)

5. Acetate:CoA ligase (AMP-forming), EC 6.2.1.1
   ATP + CoA + Acetate <-> Diphosphate + AMP + Acetyl-CoA  (system)
   Genes: g1128 or g3282
   Note: Included by getKEGGModelFromOrganism (using HMMs)

6. acetyl-CoA:phosphate acetyltransferase, EC 2.3.1.8
   Orthophosphate + Acetyl-CoA <-> CoA + Acetyl phosphate  (system)
   Genes: g0105 or g2904
   Note: Included by getKEGGModelFromOrganism (using HMMs)

7. ATP:acetate phosphotransferase, EC 2.7.2.1, 2.7.2.15
   ATP + Acetate <-> ADP + Acetyl phosphate  (system)
   Genes: g2905 or g0103
   Note: Included by getKEGGModelFromOrganism (using HMMs)

8. Acetyl-CoA:acetyl-CoA C-acetyltransferase, EC 2.3.1.9
   2 Acetyl-CoA <-> CoA + Acetoacetyl-CoA  (system)
   Genes: g2299 or g3280 or g3298 or g2206
   Note: Included by getKEGGModelFromOrganism (using HMMs)

9. (S)-3-Hydroxybutanoyl-CoA:NAD+ oxidoreductase, EC 1.1.1.35
   NAD+ + (S)-3-Hydroxybutanoyl-CoA <-> NADH + H+ + Acetoacetyl-CoA  (system)
   Genes: g2964 or g3307 or g2965 or g1729 or g1628
   Note: Included by getKEGGModelFromOrganism (using HMMs)

10. acetyl-CoA:carbon-dioxide ligase (ADP-forming), EC 6.4.1.2
   ATP + Acetyl-CoA + HCO3- <-> ADP + Orthophosphate + Malonyl-CoA  (system)
   Genes: g0255 or g0079 or g2476 or g3638 or g0078
   Note: Included by getKEGGModelFromOrganism (using HMMs)

11. Isocitrate:NADP+ oxidoreductase (decarboxylating), EC 1.1.1.42
   NADP+ + Isocitrate <-> NADPH + CO2 + 2-Oxoglutarate + H+  (system)
   Genes: g3080
   Note: Included by getKEGGModelFromOrganism (using HMMs)

12. (S)-malate:NAD+ oxidoreductase, EC 1.1.1.37, 1.1.1.299
   NAD+ + (S)-Malate <-> NADH + Oxaloacetate + H+  (system)
   Genes: g0610
   Note: Included by getKEGGModelFromOrganism (using HMMs)

13. Pyruvate:carbon-dioxide ligase (ADP-forming), EC 6.4.1.1
   ATP + Pyruvate + HCO3- <-> ADP + Orthophosphate + Oxaloacetate  (system)
   Genes: g2704 or g0079
   Note: Included by getKEGGModelFromOrganism (using HMMs)

14. (S)-malate hydro-lyase (fumarate-forming), EC 4.2.1.2
   (S)-Malate <-> H2O + Fumarate  (system)
   Genes: g3905 or g3660
   Note: Included by getKEGGModelFromOrganism (using HMMs)

15. succinate:NAD+ oxidoreductase, EC 1.3.1.6
   NAD+ + Succinate <-> NADH + H+ + Fumarate  (system)
   Genes: g0137
   Note: Included by getKEGGModelFromOrganism (using HMMs)

16. succinate:quinone oxidoreductase, EC 1.3.5.1, 1.3.5.4
   Succinate + Quinone <-> Fumarate + Hydroquinone (C15603)  (system)
   Genes: g3029 or g0137 or g3030 or g0136 or g0134
   Note: Included by getKEGGModelFromOrganism (using HMMs)

17. citrate hydro-lyase (cis-aconitate-forming), EC 4.2.1.3
   Citrate <-> H2O + cis-Aconitate  (system)
   Genes: g1297 or g3230 or g3689 or g3688
   Note: Included by getKEGGModelFromOrganism (using HMMs)

18. isocitrate hydro-lyase (cis-aconitate-forming), EC 4.2.1.3
   Isocitrate <-> H2O + cis-Aconitate  (system)
   Genes: g1297 or g3230 or g3689 or g3688
   Note: Included by getKEGGModelFromOrganism (using HMMs)

19. propanoyl-CoA:carbon-dioxide ligase (ADP-forming), EC 6.4.1.3
   ATP + Propanoyl-CoA + HCO3- <-> ADP + Orthophosphate + (S)-Methylmalonyl-CoA  (system)
   Genes: g0255 or g0079 or g0253
   Note: Included by getKEGGModelFromOrganism (using HMMs)

20. (S)-3-hydroxybutanoyl-CoA hydro-lyase, EC 4.2.1.17
   (S)-3-Hydroxybutanoyl-CoA <-> H2O + Crotonoyl-CoA  (system)
   Genes: g2964 or g3307 or g2965 or g1729 or g1628 or g2509 or g0244 or g1178
   Note: Included by getKEGGModelFromOrganism (using HMMs)

21. 3-Hydroxypropionyl-CoA hydro-lyase, EC 4.2.1.17, 4.2.1.116
   3-Hydroxypropionyl-CoA <-> H2O + Propenoyl-CoA  (system)
   Genes: g3307 or g2965 or g1729 or g1628 or g2509 or g0244 or g1178
   Note: Included by getKEGGModelFromOrganism (using HMMs)

22. 5-methyltetrahydrofolate:NAD+ oxidoreductase, EC 1.5.1.20
   NAD+ + 5-Methyltetrahydrofolate <-> NADH + H+ + 5,10-Methylenetetrahydrofolate  (system)
   Genes: g1988 or g2505
   Note: Included by getKEGGModelFromOrganism (using HMMs)

23. 5,10-methylenetetrahydrofolate:NADP+ oxidoreductase, EC 1.5.1.5
   NADP+ + 5,10-Methylenetetrahydrofolate <-> NADPH + 5,10-Methenyltetrahydrofolate  (system)
   Genes: g2507 or g3915
   Note: Included by getKEGGModelFromOrganism (using HMMs)

24. 5,10-Methenyltetrahydrofolate 5-hydrolase (decyclizing), EC 3.5.4.9
   H2O + 5,10-Methenyltetrahydrofolate <-> H+ + 10-Formyltetrahydrofolate  (system)
   Genes: g2507 or g3915
   Note: Included by getKEGGModelFromOrganism (using HMMs)

25. 3-hydroxypropionate:NADP+ oxidoreductase, EC 1.1.1.298, 1.1.1.-
   NADP+ + 3-Hydroxypropanoate <-> NADPH + H+ + 3-Oxopropanoate  (system)
   Genes: g2857
   Note: Included by getKEGGModelFromOrganism (using HMMs)

26. Succinate:CoA ligase (ADP-forming), EC 6.2.1.5
   ATP + CoA + Succinate <-> ADP + Orthophosphate + Succinyl-CoA  (system)
   Genes: g3035 or g3034
   Note: Included by getKEGGModelFromOrganism (using HMMs)

27. succinyl-CoA:(S)-malate CoA-transferase, EC 2.8.3.22
   Succinyl-CoA + (S)-Malate <-> Succinate + L-Malyl-CoA  (system)
   Genes: g2670
   Note: Included by getKEGGModelFromOrganism (using HMMs)

Genes: g2354, g3685, g3044, g0605, g0105, g2904, g1128, g3282, g2299, g3280, g3298, g2206, g3080, g2905, g0103, g0610, g2704, g0079, g0270, g0137, g3035, g3034, g2670, g0255, g2476, g3638, g0078, g3905, g3660, g2507, g3915, g1297, g3230, g3689, g3688, g0253, g2964, g3307, g2965, g1729, g1628, g3029, g3030, g0136, g0134, g2509, g0244, g1178, g1988, g2505, g2857

Subsystem: Carbon fixation pathways in prokaryotes